O-Antigen nucleotide sugar biosynthesis - Listeria monocytogenes SLCC2372 (serotype 1/2c)
KEGG pathway lmx00541
Organism: Listeria monocytogenes SLCC2372 (serotype 1/2c) (Prokaryotes > Bacteria > Bacilli > Listeria)
Derived from the reference map by orthology, which does not show that the pathway is active here.
Class: Metabolism > Glycan biosynthesis and metabolism

[dTDP-L-Rha biosynthesis, Glc-1P => dTDP-L-Rha (module M00793, complete in this genome)]
(1) D-Glucose 1-phosphate => dTDP-glucose. dTTP + D-Glucose 1-phosphate <=> Diphosphate + dTDP-glucose (R02328, EC 2.7.7.24). Catalysed by glucose-1-phosphate thymidylyltransferase: rfbA (LMOSLCC2372_1095).
(2) dTDP-glucose => dTDP-4-oxo-6-deoxy-D-glucose. dTDP-glucose <=> dTDP-4-oxo-6-deoxy-D-glucose + H2O (R06513, EC 4.2.1.46). Catalysed by dTDP-glucose 4,6-dehydratase: rfbB (LMOSLCC2372_1097).
(3) dTDP-4-oxo-6-deoxy-D-glucose <=> dTDP-4-dehydro-beta-L-rhamnose (R06514, EC 5.1.3.13). Catalysed by dTDP-4-dehydrorhamnose 3,5-epimerase: rfbC (LMOSLCC2372_1096).
(4) dTDP-4-dehydro-beta-L-rhamnose => dTDP-L-rhamnose. dTDP-L-rhamnose + NADP+ <=> dTDP-4-dehydro-beta-L-rhamnose + NADPH + H+ (R02777, EC 1.1.1.133). Catalysed by dTDP-4-dehydrorhamnose reductase: rfbD (LMOSLCC2372_1098).

[Further reactions]
UDP-N-acetyl-alpha-D-glucosamine <=> UDP-N-acetyl-D-mannosamine (R00420, EC 5.1.3.14). Catalysed by UDP-N-acetylglucosamine 2-epimerase (non-hydrolysing): mnaA (LMOSLCC2372_2600).
D-Glucose 1-phosphate <=> UDP-glucose. UTP + D-Glucose 1-phosphate <=> Diphosphate + UDP-glucose (R00289, EC 2.7.7.9). Catalysed by UTP--glucose-1-phosphate uridylyltransferase: galU (LMOSLCC2372_1092).
N-Acetyl-alpha-D-glucosamine 1-phosphate => UDP-N-acetyl-alpha-D-glucosamine. UTP + N-Acetyl-alpha-D-glucosamine 1-phosphate <=> Diphosphate + UDP-N-acetyl-alpha-D-glucosamine (R00416, EC 2.7.7.23). Catalysed by bifunctional UDP-N-acetylglucosamine pyrophosphorylase / glucosamine-1-phosphate N-acetyltransferase: gcaD (LMOSLCC2372_0199).

[Other genes on the map]
galE (LMOSLCC2372_2539): UDP-glucose 4-epimerase [K01784; EC 5.1.3.2]
manA (LMOSLCC2372_2178): mannose-6-phosphate isomerase, class I [K01809; EC 5.3.1.8]
LMOSLCC2372_0876: phosphoglucomutase/phosphomannomutase [K01840; EC 5.4.2.8]

[Modules complete in this genome]
dTDP-L-Rha biosynthesis, Glc-1P => dTDP-L-Rha (M00793)
